One subsystem of AGORA 1.03 Campylobacter concisus 13826, a genome-scale metabolic model of Campylobacter concisus 13826: 9 reactions and 14 genes.

1. Alanine Racemase, EC 5.1.1.1
   L-alanine ⇌ D-alanine  (cytosol)
   Genes: 6666666.58931.peg.685

2. D-alanine--D-alanine ligase (EC 6.3.2.4)
   2 D-alanine + ATP → ADP + D-Alanyl-D-alanine + proton + hydrogenphosphate  (cytosol)
   Genes: 6666666.58931.peg.1111

3. D-Amino acid dehydrogenase, EC 1.4.99.1
   D-alanine + Flavin adenine dinucleotide oxidized + Water → Flavin adenine dinucleotide reduced + Ammonium + pyruvate  (cytosol)
   Genes: 6666666.58931.peg.173

4. Argininosuccinate Lyase, EC 4.3.2.1
   N(omega)-(L-Arginino)succinate ⇌ L-argininium(1+) + Fumarate  (cytosol)
   Genes: 6666666.58931.peg.547

5. argininosuccinate synthase, reversible
   L-aspartate(1-) + ATP + L-citrulline ⇌ AMP + N(omega)-(L-Arginino)succinate + proton + Diphosphate  (cytosol)
   Genes: 6666666.58931.peg.1007

6. Asparagine Synthase (Glutamine-Hydrolysing), EC 6.3.5.4
   L-aspartate(1-) + ATP + L-glutamine + Water → AMP + L-asparagine + L-glutamate(1-) + proton + Diphosphate  (cytosol)
   Genes: 360104.9.peg.1571 or 6666666.58931.peg.1603

7. L-Asparagine Amidohydrolase / Cyanoamino Acid Metabolism / Nitrogen Metabolism Ec:3.5.1.1 Ec:3.5.1.38
   L-asparagine + Water → L-aspartate(1-) + Ammonium  (cytosol)
   Genes: 6666666.58931.peg.1300 or 6666666.58931.peg.2050 or 6666666.58931.peg.477

8. L-aspartase, EC 4.3.1.1
   L-aspartate(1-) → Fumarate + Ammonium  (cytosol)
   Genes: 6666666.58931.peg.1368 or 6666666.58931.peg.1461

9. Aspartate Transaminase, EC 2.6.1.1
   2-Oxoglutarate + L-aspartate(1-) ⇌ L-glutamate(1-) + Oxaloacetate  (cytosol)
   Genes: 6666666.58931.peg.1061 or 6666666.58931.peg.158

Genes: 6666666.58931.peg.1111, 6666666.58931.peg.685, 6666666.58931.peg.547, 6666666.58931.peg.1007, 360104.9.peg.1571, 6666666.58931.peg.1603, 6666666.58931.peg.1368, 6666666.58931.peg.1461, 6666666.58931.peg.1061, 6666666.58931.peg.158, 6666666.58931.peg.173, 6666666.58931.peg.1300, 6666666.58931.peg.2050, 6666666.58931.peg.477

Subsystem: Alanine and aspartate metabolism